staphylopine biosynthesis in an organism or community that the file does not name
Subsystem of akk_GCF_018847155.1 (Zhangjyfree/fast-mic-manuscript), a genome-scale metabolic model of an organism or community that the file does not name. It holds 5 reactions and 4 genes.

1. glutamine racemase, EC 5.1.1.10, 5.1.1.1
   L-Glutamine ⇌ D-Glutamine  (cytosol)
   Genes: NZ_CP072024_1_1976 or NZ_CP072024_1_2026 or NZ_CP072024_1_2188 or NZ_CP072024_1_2284
   KEGG R00579; MetaNetX MNXR106589

2. serine racemase, EC 5.1.1.10, 5.1.1.1
   L-Serine ⇌ D-Serine  (cytosol)
   Genes: NZ_CP072024_1_1976 or NZ_CP072024_1_2026 or NZ_CP072024_1_2188 or NZ_CP072024_1_2284
   KEGG R00589; MetaNetX MNXR104348

3. ornithine racemase, EC 5.1.1.10, 5.1.1.1
   Ornithine ⇌ D-Ornithine  (cytosol)
   Genes: NZ_CP072024_1_1976 or NZ_CP072024_1_2026 or NZ_CP072024_1_2188 or NZ_CP072024_1_2284
   KEGG R00672; MetaNetX MNXR106636

4. 2-Amino-3-mercaptopropionic acid racemase, EC 5.1.1.10, 5.1.1.1
   L-Cysteine ⇌ D-Cysteine  (cytosol)
   Genes: NZ_CP072024_1_1976 or NZ_CP072024_1_2026 or NZ_CP072024_1_2188 or NZ_CP072024_1_2284
   KEGG R00903; MetaNetX MNXR106740

5. amino-acid racemase, EC 5.1.1.10, 5.1.1.1
   L-Amino acid ⇌ D-Amino acid  (cytosol)
   Genes: NZ_CP072024_1_1976 or NZ_CP072024_1_2026 or NZ_CP072024_1_2188 or NZ_CP072024_1_2284
   KEGG R01265; MetaNetX MNXR106895